AGORA2 Bacillus thuringiensis IBL 4222, a genome-scale metabolic model of Bacillus thuringiensis IBL 4222: subsystems with one or two reactions

1. 4-oxalocrotonate tautomerase, EC 5.3.2.6
   2-Hydroxymuconate <-> 4-Oxalocrotonate  (cytosol)
   Genes: BTHUR0014_RS24995
Subsystem: Benzoate degradation

1. 3-Hydroxypropionyl-CoA hydro-lyase
   3-hydroxypropanoyl-CoA(4-) <-> H2O + acryloyl-CoA(4-)  (cytosol)
   Genes: BTHUR0014_RS20990
Subsystem: Carbon fixation pathways in prokaryotes

1. 4-Nitrophenyl phosphate phosphohydrolase, EC 3.1.3.1, 3.1.3.2, 3.1.3.41
   4-nitrophenyl phosphate(2-) + H2O -> H+ + phosphate + 4-Hydroxynitrobenzene, p-Nitrophenol  (cytosol)
   Genes: BTHUR0014_RS20250 or BTHUR0014_RS13640
2. Acylamide aminohydrolase, EC 3.5.1.4
   Benzamide + H2O -> benzoate + Ammonium  (cytosol)
   Genes: BTHUR0014_RS18570
Subsystem: Aminobenzoate degradation

1. 2 aminoethylphosphonate pyruvate transaminase, EC 2.6.1.37
   (2-Aminoethyl)phosphonate + Pyruvate -> L-alanine + Phosphonoacetaldehyde  (cytosol)
   Genes: BTHUR0014_RS06260
Subsystem: Phosphonate and phosphinate metabolism

1. Cytochrome Cbb3 oxidase (Ubiquinol), EC 1.10.3.10
   4 H+ [cytosol] + 0.5 O2 [cytosol] + Ubiquinol-8 [cytosol] -> H2O [cytosol] + 4 H+ [extracellular space] + Ubiquinone-8 [cytosol]
   Genes: 527020.3.1167_5.peg or 527020.3.1168_6.peg or 527020.3.1169_7.peg or 527020.3.1170_8.peg
2. Inorganic Diphosphatase, EC 3.6.1.1
   H2O + Diphosphate -> H+ + 2 phosphate  (cytosol)
   Genes: BTHUR0014_RS12755
Subsystem: Oxidative phosphorylation

1. Glucose-1-Phosphate Thymidylyltransferase, EC 2.7.7.24
   dTTP + D-Glucose 1-phosphate + H+ -> dTDP-glucose(2-) + Diphosphate  (cytosol)
   Genes: BTHUR0014_RS30360 or BTHUR0014_RS05730
2. DTDPglucose 4, 6-Dehydratase, EC 4.2.1.46
   dTDP-glucose(2-) -> dTDP-4-dehydro-6-deoxy-alpha-D-glucose(2-) + H2O  (cytosol)
   Genes: BTHUR0014_RS05720 or BTHUR0014_RS30370 or BTHUR0014_RS02210
Subsystem: Nucleotide sugar metabolism

1. glutamyl-tRNA reductase, EC 1.2.1.70
   L-Glutamyl-tRNA(Glu) + H+ + NADPH -> L-Glutamate 1-semialdehyde + NADP+ + tRNA (Glu)  (cytosol)
   Genes: BTHUR0014_RS20615
2. Glutamyl-tRNA synthetase, EC 6.1.1.17
   ATP + L-glutamate + tRNA (Glu) -> AMP + L-Glutamyl-tRNA(Glu) + Diphosphate  (cytosol)
   Genes: BTHUR0014_RS00400
Subsystem: tRNA Charging

1. L-gulono-1,4-lactone oxidase (EC 1.1.3.8)
   L-ascorbate + H+ <-> L-xylo-Hexulonolactone  (cytosol)
   Genes: BTHUR0014_RS03160
2. L-gulono-1,4-lactone oxidase (EC 1.1.3.8)
   L-gulono-1,4-lactone + O2 -> Hydrogen peroxide + L-xylo-Hexulonolactone  (cytosol)
   Genes: BTHUR0014_RS03160
Subsystem: Ascorbate and aldarate metabolism

1. Carboxylic Acid Dissociation, EC 4.2.1.1
   CO2 + H2O <-> H+ + Bicarbonate  (cytosol)
   Genes: BTHUR0014_RS22625 or BTHUR0014_RS14395 or BTHUR0014_RS23840 or BTHUR0014_RS28330
Subsystem: Miscellaneous

1. Cystathionine Gamma-Lyase, EC 4.4.1.1
   H2O + selenomethionine <-> 2-Oxobutanoate + Methaneselenol + Ammonium  (cytosol)
   Genes: 527020.3.1708.peg
Subsystem: Selenoamino acid metabolism

1. isochorismatase, EC 3.3.2.1
   H2O + Isochorismate -> 2,3-Dihydro-2,3-dihydroxybenzoate + Pyruvate  (cytosol)
   Genes: BTHUR0014_RS07565 or BTHUR0014_RS23860 or BTHUR0014_RS01425 or BTHUR0014_RS13185 or BTHUR0014_RS19685 or BTHUR0014_RS13190
2. Isochorismate pyruvate-lyase (salicylate-forming), EC 4.1.99.-
   Isochorismate -> Pyruvate + Salicylic acid, o-Hydroxybenzoic acid  (cytosol)
   Genes: BTHUR0014_RS19450 or BTHUR0014_RS33335
Subsystem: Biosynthesis of siderophore group nonribosomal peptides

1. Isopentenyl-Diphosphate D-Isomerase, EC 5.3.3.2
   Isopentenyl diphosphate <-> Dimethylallyl diphosphate  (cytosol)
   Genes: BTHUR0014_RS07100
Subsystem: Squalene and cholesterol synthesis

1. Spore photoproduct lyase (EC 4.1.99.-)
   2-Methylnaphthalene + Fumarate -> Naphthyl-2-methyl-succinic acid  (cytosol)
   Genes: BTHUR0014_RS19450 or BTHUR0014_RS33335
2. Acetyl-CoA:acetoacetyl-CoA transferase, alpha subunit (EC 2.8.3.8), EC 2.8.3.-
   Naphthyl-2-methyl-succinic acid + Succinyl-CoA <-> Naphthyl-2-methyl-succinyl-CoA + Succinate  (cytosol)
   Genes: BTHUR0014_RS10265 and BTHUR0014_RS10270
Subsystem: Naphthalene degradation

1. phosphonoacetaldehyde hydrolase, EC 3.11.1.1
   H2O + Phosphonoacetaldehyde -> Acetaldehyde + phosphate  (cytosol)
   Genes: BTHUR0014_RS06255
Subsystem: Aminophosphonate metabolism

1. RE1944, EC 2.3.1.65
   ATP + Lipoate <-> lipoyl-AMP(1-) + Diphosphate  (cytosol)
   Genes: BTHUR0014_RS25730
Subsystem: Lipoate metabolism

1. S-(hydroxymethyl)glutathione:NADP+ oxidoreductase, EC 1.1.1.284
   S-(hydroxymethyl)glutathione(1-) + NADP+ <-> S-formylglutathionate(1-) + H+ + NADPH  (cytosol)
   Genes: BTHUR0014_RS14135
Subsystem: Methane metabolism

1. sucrose hydrolyzing enzyme, EC 3.2.1.26
   H2O + Sucrose -> D-Fructose + D-glucose  (cytosol)
   Genes: BTHUR0014_RS18460
Subsystem: Plant polysaccharide degradation

1. Thiazole tautomerase (TenI)
   2-[(2R,5Z)-2-Carboxy-4-methylthiazol-5(2H)-ylidene]ethyl phosphate <-> 4-Methyl-5-[2-(phosphonooxy)ethyl]-1,3-thiazole-2-carboxylate  (cytosol)
   Genes: 527020.3.4127_3.peg
Subsystem: Zeatin biosynthesis

1. Peptide-methionine thioredoxin-disulfide S-oxidoreductase
   H2O + Peptide-L-methionine + Oxidized thioredoxin <-> Peptide-L-methionine (R)-S-oxide + Reduced thioredoxin  (cytosol)
   Genes: BTHUR0014_RS25290
Subsystem: Others